One subsystem of 1415775.6 (emmamglass/PATHGENN), a genome-scale metabolic model of Clostridium baratii str. Sullivan: 4 reactions and 6 genes.
The model file names no subsystems; reactions are grouped by the subsystem or pathway that their identifiers have in BiGG, VMH, KEGG or MetaCyc, so a group may be only a fragment of its pathway.
Gene identifiers with a prefix, such as dal:Dalk_4207, appear to be sequence matches in KEGG and can belong to other species.

1. dimethyl sulfide:menaquinone oxidoreductase, EC 1.8.5.3
   Methyl sulfide + H2O + mql7 <-> DMSO + Menaquinol  (cytosol)
   Genes: dal:Dalk_4207

2. 3'-Phospho-5'-Adenylyl Sulfate 3'-Phosphohydrolase, EC 3.1.3.7
   H2O + 3-phosphoadenylylsulfate -> Phosphate + APS  (cytosol)
   Genes: cbv:U729_2785 or epo:Epro_0792

3. Amp,Sulfite:Acceptor Oxidoreductase (Adenosine-5'-Phosphosulfate-Forming), EC 1.8.99.2
   APS + FADH2 -> FAD + AMP + H+ + Sulfite  (cytosol)
   Genes: rob:CK5_24520

4. alkanesulfonate, reduced-FMN:oxygen oxidoreductase, EC 1.14.14.5
   Alkanesulfonate + O2 + FMNH2 <-> H2O + FMN + Sulfite + RCHO  (cytosol)
   Genes: prd:F7984_07515 or pam:PANA_1376

Subsystem: Sulfur metabolism